biotin biosynthesis I in an organism or community that the file does not name
Subsystem of bin17.mdl (vicru93/Community-scale-metabolic-modelling-in-AD), a genome-scale metabolic model of an organism or community that the file does not name. It holds 6 reactions and 7 genes.
The model file names no subsystems; reactions are grouped by the subsystem or pathway that their identifiers have in BiGG, VMH, KEGG or MetaCyc, so a group may be only a fragment of its pathway.

reaction | equation | compartment | EC | gene rule | PMID
rxn47768_c0: 3-oxo-glutaryl-[acp] methyl ester synthase | Malonyl-acyl-carrierprotein- + Malonyl-acp-methyl-ester <-> CO2 + ACP + 3-Ketoglutaryl-ACP-methyl-ester | cytosol | - | bin17.fa_assembly.RAST.CDS.194_mRNA and bin17.fa_assembly.RAST.CDS.194 | -
rxn21857_c0: 3-oxo-glutaryl-[acp] methyl ester reductase | NADPH + H+ + 3-Ketoglutaryl-ACP-methyl-ester <-> NADP + 3-Hydroxyglutaryl-ACP-methyl-ester | cytosol | 1.1.1.100 | bin17.fa_assembly.RAST.CDS.195 | -
rxn21858_c0: RXN-11477 | 3-Hydroxyglutaryl-ACP-methyl-ester -> H2O + Enoylglutaryl-ACP-methyl-esters | cytosol | 4.2.1.59 | bin17.fa_assembly.RAST.CDS.193_mRNA and bin17.fa_assembly.RAST.CDS.193 | -
rxn21861_c0: 3-oxo-pimeloyl-[acp] methyl ester reductase | NADPH + H+ + 3-Ketopimeloyl-ACP-methyl-esters <-> NADP + 3-hydroxypimeloyl-ACP-methyl-esters | cytosol | 1.1.1.100 | bin17.fa_assembly.RAST.CDS.195 | -
rxn21862_c0: RXN-11481 | 3-hydroxypimeloyl-ACP-methyl-esters -> H2O + Enoylpimeloyl-ACP-methyl-esters | cytosol | 4.2.1.59 | bin17.fa_assembly.RAST.CDS.193_mRNA and bin17.fa_assembly.RAST.CDS.193 | -
rxn21863_c0: RXN-11482 | NADPH + H+ + Enoylpimeloyl-ACP-methyl-esters <-> NADP + O-[S-(6-methoxycarbonylhexanoyl)pantetheine-4'-phosphoryl]-L-serine(1-) residue | cytosol | 1.3.1.10 | bin17.fa_assembly.RAST.CDS.197 and bin17.fa_assembly.RAST.CDS.746 | -

Genes: bin17.fa_assembly.RAST.CDS.195, bin17.fa_assembly.RAST.CDS.194_mRNA, bin17.fa_assembly.RAST.CDS.194, bin17.fa_assembly.RAST.CDS.193_mRNA, bin17.fa_assembly.RAST.CDS.193, bin17.fa_assembly.RAST.CDS.197, bin17.fa_assembly.RAST.CDS.746